Toluene degradation - Leptolyngbya sp. O-77
KEGG pathway let00623
Organism: Leptolyngbya sp. O-77 (Prokaryotes > Bacteria > Cyanobacteriota > Leptolyngbya)
Genes are placed on KEGG's reference pathway by orthology. The organism may not use every step.
Class: Metabolism > Xenobiotics biodegradation and metabolism

[Reactions]
- 3-Chloro-2-methyldienelactone => 3-Chloro-2-methylmaleylacetate. 3-Chloro-2-methyldienelactone + H2O <=> 3-Chloro-2-methylmaleylacetate (R09220, EC 3.1.1.45). Catalysed by carboxymethylenebutenolidase: clcD_1 (O77CONTIG1_00957), clcD_3 (O77CONTIG1_01512), clcD_4 (O77CONTIG1_04270), clcD_5 (O77CONTIG1_04377).
- 2-Chloro-5-methyl-cis-dienelactone => 2-Chloro-5-methylmaleylacetate. 2-Chloro-5-methyl-cis-dienelactone + H2O <=> 2-Chloro-5-methylmaleylacetate (R09222, EC 3.1.1.45). Catalysed by carboxymethylenebutenolidase: clcD_1, clcD_3, clcD_4, clcD_5.
